Pathway: One carbon pool by folate - Alteromonas mediterranea U7
KEGG pathway amae00670
Organism: Alteromonas mediterranea U7 (Prokaryotes > Bacteria > other Gammaproteobacteria > Alteromonas)
Derived from the reference map by orthology, which does not show that the pathway is active here.
Class: Metabolism > Metabolism of cofactors and vitamins

[C1-unit interconversion, prokaryotes (module M00140, partly present)]
(1) Tetrahydrofolate <=> 5,10-Methylenetetrahydrofolate. 5,10-Methylenetetrahydrofolate + Glycine + H2O <=> Tetrahydrofolate + L-Serine (R00945, EC 2.1.2.1). Catalysed by glycine hydroxymethyltransferase: glyA (I876_12970).
(2) 5,10-Methylenetetrahydrofolate <=> 5,10-Methenyltetrahydrofolate. 5,10-Methylenetetrahydrofolate + NADP+ <=> 5,10-Methenyltetrahydrofolate + NADPH (R01220, EC 1.5.1.5). Catalysed by methylenetetrahydrofolate dehydrogenase (NADP+) / methenyltetrahydrofolate cyclohydrolase: I876_13270.
(3) 5,10-Methenyltetrahydrofolate <=> 10-Formyltetrahydrofolate. 5,10-Methenyltetrahydrofolate + H2O <=> 10-Formyltetrahydrofolate + H+ (R01655, EC 3.5.4.9). Catalysed by methylenetetrahydrofolate dehydrogenase (NADP+) / methenyltetrahydrofolate cyclohydrolase: I876_13270.
(4) 10-Formyltetrahydrofolate <=> Tetrahydrofolate. Reaction R00943. No gene is listed for this step.

[Further reactions]
5-Methyltetrahydrofolate <=> Tetrahydrofolate. 5-Methyltetrahydrofolate + L-Homocysteine <=> Tetrahydrofolate + L-Methionine (R00946, EC 2.1.1.13). Catalysed by 5-methyltetrahydrofolate--homocysteine methyltransferase: I876_05490.
5,10-Methylenetetrahydrofolate <=> Dihydrofolate. dUMP + 5,10-Methylenetetrahydrofolate <=> Dihydrofolate + dTMP (R02101, EC 2.1.1.45). Catalysed by thymidylate synthase: I876_03185.
Dihydrofolate <=> Tetrahydrofolate. Tetrahydrofolate + NAD+ <=> Dihydrofolate + NADH + H+ (R00936, EC 1.5.1.3). Catalysed by dihydrofolate reductase: I876_03075; dihydromonapterin reductase / dihydrofolate reductase: I876_17975.
Dihydrofolate <=> Tetrahydrofolate. Tetrahydrofolate + NADP+ <=> Dihydrofolate + NADPH + H+ (R00939, EC 1.5.1.3). Catalysed by dihydrofolate reductase: I876_03075; dihydromonapterin reductase / dihydrofolate reductase: I876_17975.
5,10-Methylenetetrahydrofolate => 5-Methyltetrahydrofolate. 5-Methyltetrahydrofolate + NAD+ <=> 5,10-Methylenetetrahydrofolate + NADH + H+ (R07168, EC 1.5.1.54). Catalysed by methylenetetrahydrofolate reductase (NADH): I876_17615.
Folinic acid => 5,10-Methenyltetrahydrofolate. ATP + Folinic acid + H+ <=> ADP + Orthophosphate + 5,10-Methenyltetrahydrofolate (R02301, EC 6.3.3.2). Catalysed by 5-formyltetrahydrofolate cyclo-ligase: I876_14515.
5,10-Methenyltetrahydrofolate => Tetrahydrofolate. 5'-Phosphoribosylglycinamide + 5,10-Methenyltetrahydrofolate + H2O <=> 5'-Phosphoribosyl-N-formylglycinamide + Tetrahydrofolate (R04326, EC 2.1.2.2). Catalysed by phosphoribosylglycinamide formyltransferase 1: I876_10935.
10-Formyltetrahydrofolate => Tetrahydrofolate. 10-Formyltetrahydrofolate + H2O <=> Formate + Tetrahydrofolate (R00944, EC 3.5.1.10). Catalysed by formyltetrahydrofolate deformylase: I876_02255.
10-Formyltetrahydrofolate => Tetrahydrofolate. L-Methionyl-tRNA + 10-Formyltetrahydrofolate <=> Tetrahydrofolate + N-Formylmethionyl-tRNA (R03940, EC 2.1.2.9). Catalysed by methionyl-tRNA formyltransferase: I876_00100, I876_01625.
10-Formyltetrahydrofolate <=> Tetrahydrofolate. 10-Formyltetrahydrofolate + 5'-Phosphoribosylglycinamide <=> Tetrahydrofolate + 5'-Phosphoribosyl-N-formylglycinamide (R04325, EC 2.1.2.2). Catalysed by phosphoribosylglycinamide formyltransferase 1: I876_10935.
10-Formyltetrahydrofolate <=> Tetrahydrofolate. 10-Formyltetrahydrofolate + 1-(5'-Phosphoribosyl)-5-amino-4-imidazolecarboxamide <=> Tetrahydrofolate + 1-(5'-Phosphoribosyl)-5-formamido-4-imidazolecarboxamide (R04560, EC 2.1.2.3). Catalysed by phosphoribosylaminoimidazolecarboxamide formyltransferase / IMP cyclohydrolase: I876_18785.
Folate => Tetrahydrofolate. Tetrahydrofolate + 2 NAD+ <=> Folate + 2 NADH + 2 H+ (R00937, EC 1.5.1.3). Catalysed by dihydrofolate reductase: I876_03075.
Folate => Tetrahydrofolate. Tetrahydrofolate + 2 NADP+ <=> Folate + 2 NADPH + 2 H+ (R00940, EC 1.5.1.3). Catalysed by dihydrofolate reductase: I876_03075.
Folate <=> Dihydrofolate. Dihydrofolate + NAD+ <=> Folate + NADH + H+ (R02235, EC 1.5.1.3). Catalysed by dihydrofolate reductase: I876_03075.
Folate <=> Dihydrofolate. Dihydrofolate + NADP+ <=> Folate + NADPH + H+ (R02236, EC 1.5.1.3). Catalysed by dihydrofolate reductase: I876_03075.

[Modules complete in this genome]
Tetrahydrofolate biosynthesis, GTP => THF (M00126)
Betaine biosynthesis, choline => betaine (M00555)
